Plant polysaccharide degradation in Escherichia coli PA22
Subsystem of AGORA2 Escherichia coli PA22, a genome-scale metabolic model of Escherichia coli PA22, version 2.01. It holds 3 reactions and 1 gene.

reaction | equation | compartment | EC | gene rule | PMID
GALS3: a-galactosidase (melibiose) | Water + Melibiose => D-Galactose + D-glucose | cytosol | 3.2.1.22 | ECPA22_RS00515 | -
STYSGH: a-galactosidase (stachyose) | Water + Stachyose <=> D-Galactose + Raffinose | cytosol | 3.2.1.22 | ECPA22_RS00515 | -
RAFGH: Raffinose galactohydrolase | Water + Raffinose => D-Galactose + Sucrose | cytosol | 3.2.1.22 | ECPA22_RS00515 | -